fatty acid beta-oxidation VI (peroxisome) in Nostoc punctiforme
Subsystem of Nostoc-punctiforme (paromita98/RECONSTRUCTION-OF-GENOME-SCALE-METABOLIC-MODEL), a genome-scale metabolic model of Nostoc punctiforme. It holds 60 reactions and 1 gene.

- CoA + 3-Oxoadipyl-CoA -> Acetyl-CoA + Succinyl-CoA in the cytosol. Succinyl-CoA:acetyl-CoA C-acyltransferase (EC 2.3.1.16), no gene assigned.
- Acetyl-CoA + Propionyl-CoA <-> CoA + 2-Methylacetoacetyl-CoA in the cytosol. acetyl-CoA:propanoyl-CoA 2-C-acetyltransferase (EC 2.3.1.16), no gene assigned.
- Acetyl-CoA + Butyryl-CoA <-> CoA + 3-Oxohexanoyl-CoA in the cytosol. butanoyl-CoA:acetyl-CoA C-butanoyltransferase (EC 2.3.1.16), no gene assigned.
- NAD + (S)-Hydroxyhexanoyl-CoA <-> H+ + NADH + 3-Oxohexanoyl-CoA in the cytosol. (S)-Hydroxyhexanoyl-CoA:NAD+ oxidoreductase (EC 1.1.1.35), encoded by NC_010628_1_4313348_4312551.
- Acetyl-CoA + Octanoyl-CoA <-> CoA + 3-Oxodecanoyl-CoA in the cytosol. Octanoyl-CoA:acetyl-CoA C-acyltransferase (EC 2.3.1.16), no gene assigned.
- NAD + (S)-Hydroxydecanoyl-CoA <-> H+ + NADH + 3-Oxodecanoyl-CoA in the cytosol. (S)-Hydroxydecanoyl-CoA:NAD+ oxidoreductase (EC 1.1.1.35), encoded by NC_010628_1_4313348_4312551.
- Acetyl-CoA + Myristoyl-CoA <-> CoA + 3-Oxopalmitoyl-CoA in the cytosol. myristoyl-CoA:acetylCoA C-myristoyltransferase (EC 2.3.1.16), no gene assigned.
- NAD + (S)-3-Hydroxyhexadecanoyl-CoA <-> H+ + NADH + 3-Oxopalmitoyl-CoA in the cytosol. (S)-3-Hydroxyhexadecanoyl-CoA:NAD+ oxidoreductase (EC 1.1.1.35), encoded by NC_010628_1_4313348_4312551.
- Acetyl-CoA + Decanoyl-CoA <-> CoA + 3-Oxododecanoyl-CoA in the cytosol. Decanoyl-CoA:acetyl-CoA C-acyltransferase (EC 2.3.1.16), no gene assigned.
- NAD + (S)-3-Hydroxydodecanoyl-CoA <-> H+ + NADH + 3-Oxododecanoyl-CoA in the cytosol. (S)-3-Hydroxydodecanoyl-CoA:NAD+ oxidoreductase (EC 1.1.1.35), encoded by NC_010628_1_4313348_4312551.
- Acetyl-CoA + Hexanoyl-CoA <-> CoA + 3-Oxooctanoyl-CoA in the cytosol. Hexanoyl-CoA:acetyl-CoA C-acyltransferase (EC 2.3.1.16), no gene assigned.
- NAD + (S)-Hydroxyoctanoyl-CoA <-> H+ + NADH + 3-Oxooctanoyl-CoA in the cytosol. (S)-Hydroxyoctanoyl-CoA:NAD+ oxidoreductase (EC 1.1.1.35), encoded by NC_010628_1_4313348_4312551.
- CoA + Benzoyl acetyl-CoA <-> H+ + Acetyl-CoA + Benzoyl-CoA in the cytosol. rxn03796 (EC 2.3.1.16), no gene assigned.
- Acetyl-CoA + Acyl-CoA <-> CoA + 3-Oxoacyl-CoA in the cytosol. Acyl-CoA:acetyl-CoA C-acyltransferase (EC 2.3.1.16), no gene assigned.
- NAD + (S)-3-Hydroxyacyl-CoA <-> H+ + NADH + 3-Oxoacyl-CoA in the cytosol. (3S)-3-Hydroxyacyl-CoA:NAD+ oxidoreductase (EC 1.1.1.35), encoded by NC_010628_1_4313348_4312551.
- Acetyl-CoA + Lauroyl-CoA <-> CoA + 3-Oxotetradecanoyl-CoA in the cytosol. Lauroyl-CoA:acetyl-CoA C-acyltransferase (EC 2.3.1.16), no gene assigned.
- H+ + NADH + 3-Oxotetradecanoyl-CoA -> NAD + (S)-3-Hydroxytetradecanoyl-CoA in the cytosol. (S)-3-Hydroxytetradecanoyl-CoA:NAD+ oxidoreductase (EC 1.1.1.35), encoded by NC_010628_1_4313348_4312551.
- (S)-3-Hydroxytetradecanoyl-CoA <-> H2O + (2E)-Tetradecenoyl-CoA in the cytosol. (S)-3-Hydroxytetradecanoyl-CoA hydro-lyase (EC 4.2.1.17), no gene assigned.
- Acetyl-CoA + OPC6-CoA <-> CoA + 3-Oxo-OPC8-CoA in the cytosol. rxn07681 (EC 2.3.1.16), no gene assigned.
- NAD + 3-Hydroxy-OPC8-CoA <-> H+ + NADH + 3-Oxo-OPC8-CoA in the cytosol. rxn07680 (EC 1.1.1.35), encoded by NC_010628_1_4313348_4312551.
- Acetyl-CoA + OPC4-CoA <-> CoA + 3-Oxo-OPC6-CoA in the cytosol. rxn07685 (EC 2.3.1.16), no gene assigned.
- NAD + 3-Hydroxy-OPC6-CoA <-> H+ + NADH + 3-Oxo-OPC6-CoA in the cytosol. rxn07684 (EC 1.1.1.35), encoded by NC_010628_1_4313348_4312551.
- Acetyl-CoA + (+)-7-Isojasmonic acid CoA <-> CoA + 3-Oxo-OPC4-CoA in the cytosol. rxn07689 (EC 2.3.1.16), no gene assigned.
- NAD + 3-Hydroxy-OPC4-CoA <-> H+ + NADH + 3-Oxo-OPC4-CoA in the cytosol. rxn07688 (EC 1.1.1.35), encoded by NC_010628_1_4313348_4312551.
- Acetyl-CoA + (4Z,7Z,10Z,13Z,16Z,19Z)-Docosahexaenoyl-CoA <-> CoA + (6Z,9Z,12Z,15Z,18Z,21Z)-3-Oxotetracosahexa-6,9,12,15,18,21-enoyl-CoA in the cytosol. rxn07727 (EC 2.3.1.16), no gene assigned.
- Acetyl-CoA + (4Z,7Z,10Z,13Z,16Z)-Docosapentaenoyl-CoA <-> CoA + (6Z,9Z,12Z,15Z,18Z)-3-Oxotetracosapenta-6,9,12,15,18-enoyl-CoA in the cytosol. rxn07743 (EC 2.3.1.16), no gene assigned.
- CoA + 7-Methyl-3-oxo-6-octenoyl-CoA <-> Acetyl-CoA + 5-Methylhex-4-enoyl-CoA in the cytosol. 7-methyl-3-oxo-6-octenoyl-CoA:acetyl-CoA C-acyltransferase (EC 2.3.1.16), no gene assigned.
- CoA + 5-Methyl-3-oxo-4-hexenoyl-CoA <-> H+ + Acetyl-CoA + Dimethylacryloyl-CoA in the cytosol. 3-methylcrotonyl-CoA:acetyl-CoA C-acyltransferase (EC 2.3.1.16), no gene assigned.
- 3-Hydroxyisovaleryl-CoA <-> H2O + H+ + Dimethylacryloyl-CoA in the cytosol. 3-Hydroxyisopentyl-CoA hydro-lyase (EC 4.2.1.17), no gene assigned.
- NAD + (S)-3-Hydroxybutyryl-CoA <-> H+ + NADH + Acetoacetyl-CoA in the cytosol. (S)-3-Hydroxybutanoyl-CoA:NAD+ oxidoreductase (EC 1.1.1.35), encoded by NC_010628_1_4313348_4312551.
- 3-Hydroxypropanoyl-CoA <-> H2O + Acrylyl-CoA in the cytosol. 3-Hydroxypropionyl-CoA hydro-lyase (EC 4.2.1.116), no gene assigned.
- (S)-3-Hydroxydodecanoyl-CoA <-> H2O + (2E)-Dodecenoyl-CoA in the cytosol. (S)-3-Hydroxydodecanoyl-CoA hydro-lyase (EC 4.2.1.17), no gene assigned.
- 2-methyl-3-hydroxy-butyryl-CoA <-> H2O + Tiglyl-CoA in the cytosol. (2S,3S)-3-Hydroxy-2-methylbutanoyl-CoA hydro-liase (EC 4.2.1.17), no gene assigned.
- H2O + H+ + Tiglyl-CoA <-> 3-Hydroxy-2-methyl-butyryl-CoA in the cytosol. Enoyl-CoA-hydratase-1 (EC 4.2.1.17), no gene assigned.
- H2O + Methacrylyl-CoA <-> (S)-3-Hydroxyisobutyryl-CoA in the cytosol. (S)-3-Hydroxyisobutyryl-CoA hydro-lyase (EC 4.2.1.17), no gene assigned.
- (S)-3-Hydroxyhexadecanoyl-CoA <-> H2O + (2E)-Hexadecenoyl-CoA in the cytosol. (S)-3-Hydroxyhexadecanoyl-CoA hydro-lyase (EC 4.2.1.17), no gene assigned.
- (S)-Hydroxydecanoyl-CoA <-> H2O + (2E)-Decenoyl-CoA in the cytosol. (S)-Hydroxydecanoyl-CoA hydro-lyase (EC 4.2.1.17), no gene assigned.
- (S)-Hydroxyoctanoyl-CoA <-> H2O + (2E)-Octenoyl-CoA in the cytosol. (S)-Hydroxyoctanoyl-CoA hydro-lyase (EC 4.2.1.17), no gene assigned.
- (S)-Hydroxyhexanoyl-CoA <-> H2O + (2E)-Hexenoyl-CoA in the cytosol. (S)-Hydroxyhexanoyl-CoA hydro-lyase (EC 4.2.1.17), no gene assigned.
- NAD + 3alpha,7alpha,24-Trihydroxy-5beta-cholestanoyl-CoA <-> H+ + NADH + 3alpha,7alpha-Dihydroxy-5beta-24-oxocholestanoyl-CoA in the cytosol. 3alpha,7alpha,24-trihydroxy-5beta-cholestanoyl-CoA:NAD+ oxidoreductase (EC 1.1.1.35), encoded by NC_010628_1_4313348_4312551.
- CoA + 3alpha,7alpha-Dihydroxy-5beta-24-oxocholestanoyl-CoA -> Propionyl-CoA + Chenodeoxyglycocholoyl-CoA in the cytosol. acetyl-CoA C-acyltransferase, putative / 3-ketoacyl-CoA thiolase, putative (EC 2.3.1.16), no gene assigned.
- NAD + 3alpha,7alpha,12alpha,24-Tetrahydroxy-5beta-cholestanoyl-CoA <-> H+ + NADH + 3alpha,7alpha,12alpha-Trihydroxy-5beta-24-oxocholestanoyl-CoA in the cytosol. 3alpha,7alpha,12alpha,24-tetrahydroxy-5beta-cholestanoyl-CoA:NAD+ oxidoreductase (EC 1.1.1.35), encoded by NC_010628_1_4313348_4312551.
- NAD + (24R,25R)-3alpha,7alpha,12alpha,24-Tetrahydroxy-5beta-cholestan-26- oyl-CoA <-> H+ + NADH + 3alpha,7alpha,12alpha-Trihydroxy-5beta-24-oxocholestanoyl-CoA in the cytosol. 3alpha,7alpha,12alpha,24-tetrahydroxy-5beta-cholestanoyl-CoA:NAD+ oxidoreductase (EC 1.1.1.35), encoded by NC_010628_1_4313348_4312551.
- NAD + (Hydroxymethylphenyl)succinyl-CoA <-> H+ + NADH + Benzoylsuccinyl-CoA in the cytosol. (3S)-3-Hydroxyacyl-CoA:NAD+ oxidoreductase (EC 1.1.1.35), encoded by NC_010628_1_4313348_4312551.
- H2O + cis-2-Methyl-5-isopropylhexa-2,5-dienoyl-CoA <-> 3-Hydroxy-2,6-dimethyl-5-methylene-heptanoyl-CoA in the cytosol. cis-2-Methyl-5-isopropylhexa-2,5-dienoyl-CoA hydro-lyase (EC 4.2.1.17), no gene assigned.
- H2O + trans-2-Methyl-5-isopropylhexa-2,5-dienoyl-CoA <-> 3-Hydroxy-2,6-dimethyl-5-methylene-heptanoyl-CoA in the cytosol. trans-2-Methyl-5-isopropylhexa-2,5-dienoyl-CoA hydro-lyase (EC 4.2.1.17), no gene assigned.
- H+ + NADH + 3-Oxoadipyl-CoA -> NAD + (3S)-3-Hydroxyadipyl-CoA in the cytosol. (S)-3-hydroxyacyl-CoA:NAD+ oxidoreductase (EC 1.1.1.35), encoded by NC_010628_1_4313348_4312551.
- H2O + 5-Carboxy-2-pentenoyl-CoA <-> H+ + (3S)-3-Hydroxyadipyl-CoA in the cytosol. (3S)-3-hydroxyacyl-CoA hydro-lyase (EC 4.2.1.17), no gene assigned.
- (S)-3-Hydroxyacyl-CoA <-> H2O + trans-2-Enoyl-CoA in the cytosol. (3S)-3-Hydroxyacyl-CoA hydro-lyase (EC 4.2.1.17), no gene assigned.
- (R)-3-Hydroxyacyl-CoA <-> H2O + cis-2,3-Dehydroacyl-CoA in the cytosol. (3R)-3-Hydroxyacyl-CoA hydro-lyase (EC 4.2.1.17), no gene assigned.
- 3-Hydroxy-OPC8-CoA <-> H2O + trans-2-Enoyl-OPC8-CoA in the cytosol. rxn07679 (EC 4.2.1.17), no gene assigned.
- 3-Hydroxy-OPC6-CoA <-> H2O + trans-2-Enoyl-OPC6-CoA in the cytosol. rxn07683 (EC 4.2.1.17), no gene assigned.
- 3-Hydroxy-OPC4-CoA <-> H2O + trans-2-Enoyl-OPC4-CoA in the cytosol. rxn07687 (EC 4.2.1.17), no gene assigned.
- H2O + (2E)-5-Methylhexa-2,4-dienoyl-CoA <-> 3-Hydroxy-5-methylhex-4-enoyl-CoA in the cytosol. 3-hydroxy-5-methylhex-4-enoyl-CoA hydro-lyase (EC 4.2.1.17), no gene assigned.
- NAD + 3-Hydroxy-5-methylhex-4-enoyl-CoA <-> H+ + NADH + 5-Methyl-3-oxo-4-hexenoyl-CoA in the cytosol. 3-hydroxy-5-methylhex-4-enoyl-CoA:NAD+ oxidoreductase (EC 1.1.1.35), encoded by NC_010628_1_4313348_4312551.
- (S)-3-Hydroxyoctadecanoyl-CoA <-> H2O + (2E)-Octadecenoyl-CoA in the cytosol. 3-hydroxyacyl-CoA dehydratase (3-hydroxyoctadecanoyl-CoA) (EC 4.2.1.17), no gene assigned.
- NAD + (S)-3-Hydroxyoctadecanoyl-CoA -> H+ + NADH + 3-Oxostearoyl-CoA in the cytosol. 3-hydroxyacyl-CoA dehydrogenase (3-oxooctadecanoyl-CoA) (EC 1.1.1.35), encoded by NC_010628_1_4313348_4312551.
- CoA + 3-Oxostearoyl-CoA -> H+ + Acetyl-CoA + Palmitoyl-CoA in the cytosol. 3-ketoacyl-CoA thiolase (EC 2.3.1.16), no gene assigned.
- H2O + H+ + Methacrylyl-CoA <-> 3-Hydroxyisobutyryl-CoA in the cytosol. Enoyl-CoA hydratase (EC 4.2.1.17), no gene assigned.
- NAD + (2R)-3-hydroxy-2-methylpropanoate <-> H+ + NADH + (2S)-2-methyl-3-oxopropanoate in the cytosol. 3-Hydroxy-2-methylpropanoate:NAD+ oxidoreductase (EC 1.1.1.35), encoded by NC_010628_1_4313348_4312551.